One subsystem of Path2Models BMID000000141224, a genome-scale metabolic model of Sinorhizobium medicae (strain WSM419): 2 reactions and 2 genes.
The model assigns no subsystems; reactions are grouped by the KEGG pathway of their KEGG reaction, so a group may be only a fragment of its pathway. Arrows are two-way because the pipeline did not curate directions.

1. R02962
   H(+) + leucodopachrome <-> L-dopaquinone zwitterion  (intracellular)

2. 1,2-Benzenediol:oxygen oxidoreductase, EC 1.10.3.1, 1.14.18.1
   dioxygen + 2 L-tyrosine zwitterion <-> 2 L-dopa zwitterion  (intracellular)
   Genes: MetaCyc_GJAL_6491_MONOMER or MetaCyc_GJAL_6190_MONOMER

Genes: MetaCyc_GJAL_6491_MONOMER, MetaCyc_GJAL_6190_MONOMER

Subsystem: Betalain biosynthesis